pyruvate fermentation to isobutanol (engineered) in Roseicyclus elongatus
Subsystem of Roseibacterium-elongatum (paromita98/RECONSTRUCTION-OF-GENOME-SCALE-METABOLIC-MODEL), a genome-scale metabolic model of Roseicyclus elongatus. It holds 36 reactions and 5 genes.

- NAD + Ethanol <-> H+ + NADH + Acetaldehyde in the cytosol. Ethanol:NAD+ oxidoreductase (EC 1.1.1.1), no gene assigned.
- NAD + Glycerol <-> H+ + NADH + D-Glyceraldehyde in the cytosol. Glycerol:NAD+ oxidoreductase (EC 1.1.1.1), no gene assigned.
- NAD + Retinol <-> H+ + NADH + Retinal in the cytosol. Retinol:NAD+ oxidoreductase (EC 1.1.1.105), encoded by NZ_CP004372_1_1499462_1498662.
- H+ + NADH + Propanal <-> NAD + Optal in the cytosol. Propane-1,3-diol:NAD+ 1-oxidoreductase (EC 1.1.1.1), no gene assigned.
- NAD + 2-phenylethanol <-> H+ + NADH + alpha-Tolualdehyde in the cytosol. Phenylethylalcohol:NAD+ oxidoreductase (EC 1.1.1.1), no gene assigned.
- NAD + Tyrosol <-> H+ + NADH + 4-Hydroxyphenylacetaldehyde in the cytosol. 4-Hydroxyphenylethanol:NAD+ oxidoreductase (EC 1.1.1.1), no gene assigned.
- NAD + 5beta-Cholestane-3alpha,7alpha,26-triol <-> H+ + NADH + 3alpha,7alpha-Dihydroxy-5beta-cholestan-26-al in the cytosol. rxn03282 (EC 1.1.1.1), no gene assigned.
- NAD + 3,4-Dihydroxyphenylethyleneglycol <-> H+ + NADH + 3,4-Dihydroxymandelaldehyde in the cytosol. 3,4-Dihydroxyphenylethyleneglycol:NAD+ oxidoreductase (EC 1.1.1.1), no gene assigned.
- NAD + Isoamyl alcohol <-> H+ + NADH + 3-Methylbutanal in the cytosol. 3-Methylbutanol:NAD(P) oxidoreductase (EC 1.1.1.1), no gene assigned.
- NAD + 1-Naphthalenemethanol <-> H+ + NADH + 1-Naphthaldehyde in the cytosol. 1-hydroxymethylnaphthalene:NAD+ oxidoreductase (EC 1.1.1.1), no gene assigned.
- NAD + (2-Naphthyl)methanol <-> H+ + NADH + 2-Naphthaldehyde in the cytosol. (2-naphthyl)methanol:NAD+ oxidoreductase (EC 1.1.1.1), no gene assigned.
- H+ + NADH + Chloral hydrate -> H2O + NAD + Trichloroethanol in the cytosol. Trichloroethanol:NAD+ oxidoreductase (EC 1.1.1.1), no gene assigned.
- H+ + NADH + Aldophosphamide <-> NAD + Alcophosphamide in the cytosol. alcophosphamide:NAD+ oxidoreductase (EC 1.1.1.1), no gene assigned.
- NAD + 2-Phenyl-1,3-propanediol monocarbamate <-> H+ + NADH + 3-Carbamoyl-2-phenylpropionaldehyde in the cytosol. 2-phenyl-1,3-propanediol monocarbamate:NAD+ oxidoreductase (EC 1.1.1.1), no gene assigned.
- NAD + 4-Hydroxy-5-phenyltetrahydro-1,3-oxazin-2-one <-> H+ + NADH + 5-Phenyl-1,3-oxazinane-2,4-dione in the cytosol. 4-hydroxy-5-phenyltetrahydro-1,3-oxazin-2-one:NAD+ oxidoreductase (EC 1.1.1.1), no gene assigned.
- NAD + trans-3-Chloro-2-propene-1-ol <-> H+ + NADH + 3-Chloroallyl aldehyde in the cytosol. trans-3-Chloro-2-propene-1-ol:NAD+ oxidoreductase (EC 1.1.1.1), no gene assigned.
- NAD + cis-3-Chloro-2-propene-1-ol <-> H+ + NADH + cis-3-Chloroallyl aldehyde in the cytosol. cis-3-Chloro-2-propene-1-ol:NAD+ oxidoreductase (EC 1.1.1.1), no gene assigned.
- NADP + (2R)-2,3-dihydroxy-3-methylbutanoate <-> H+ + NADPH + (2S)-2-hydroxy-2-methyl-3-oxobutanoate in the cytosol. (R)-2,3-Dihydroxy-3-methylbutanoate:NADP+ oxidoreductase (isomerizing) (EC 1.1.1.86, 1.1.1.89), encoded by NZ_CP004372_1_1992437_1991418.
- TPP + (2S)-2-hydroxy-2-methyl-3-oxobutanoate <-> Pyruvate + 2-Hydroxyethyl-ThPP in the cytosol. (S)-2-Acetolactate pyruvate-lyase (carboxylating) (EC 2.2.1.6, 4.1.3.18), encoded by NZ_CP004372_1_2994603_2996321.
- H+ + 2 Pyruvate -> CO2 + ALCTT in the cytosol. pyruvate:pyruvate acetaldehydetransferase (decarboxylating) (EC 2.2.1.6, 4.1.3.18), encoded by NZ_CP004372_1_2994603_2996321.
- ALCTT + TPP <-> Pyruvate + 2-Hydroxyethyl-ThPP in the cytosol. 2-Acetolactate pyruvate-lyase (carboxylating) (EC 2.2.1.6, 4.1.3.18), encoded by NZ_CP004372_1_2994603_2996321.
- H+ + Pyruvate + TPP -> CO2 + 2-Hydroxyethyl-ThPP in the cytosol. pyruvate:thiamin diphosphate acetaldehydetransferase (decarboxylating) (EC 2.2.1.6, 4.1.3.18), encoded by NZ_CP004372_1_2994603_2996321.
- 2-Hydroxyethyl-ThPP + 2-Oxobutyrate <-> TPP + 2-Aceto-2-hydroxybutanoate in the cytosol. (S)-2-Aceto-2-hydroxybutanoate pyruvate-lyase (carboxylating) (EC 2.2.1.6, 4.1.3.18), encoded by NZ_CP004372_1_2994603_2996321.
- 2-Aceto-2-hydroxybutanoate <-> (R)-3-Hydroxy-3-methyl-2-oxopentanoate in the cytosol. (S)-2-Aceto-2-hydroxybutanoate:NADP+ oxidoreductase (isomerizing) (EC 1.1.1.86, 1.1.1.89), encoded by NZ_CP004372_1_1992437_1991418.
- NADP + 2,3-Dihydroxy-3-methylvalerate <-> H+ + NADPH + (R)-3-Hydroxy-3-methyl-2-oxopentanoate in the cytosol. (R)-2,3-Dihydroxy-3-methylpentanoate:NADP+ oxidoreductase (isomerizing) (EC 1.1.1.86, 1.1.1.89), encoded by NZ_CP004372_1_1992437_1991418.
- H+ + NADPH + 2-Aceto-2-hydroxybutanoate <-> NADP + 2,3-Dihydroxy-3-methylvalerate in the cytosol. ketol-acid reductoisomerase (2-Acetolactate) (EC 1.1.1.86, 1.1.1.89), encoded by NZ_CP004372_1_1992437_1991418.
- 2,3-Dihydroxy-3-methylvalerate -> H2O + 3MOP in the cytosol. (R)-2,3-Dihydroxy-3-methylpentanoate hydro-lyase (EC 4.2.1.9), encoded by NZ_CP004372_1_1130119_1131393 or NZ_CP004372_1_2935892_2934099.
- H+ + 3MOP -> CO2 + 2-Methylbutanal in the cytosol. (3S)-3-Methyl-2-oxopentanoate carboxy-lyase (EC 4.1.1.72), no gene assigned.
- 2,3-Dihydroxy-3-methylvalerate -> H2O + (R)-2-Oxo-3-methylpentanoate in the cytosol. dihydroxy-acid dehydratase (2,3-dihydroxy-3-methylpentanoate) (EC 4.2.1.9), encoded by NZ_CP004372_1_1130119_1131393 or NZ_CP004372_1_2935892_2934099.
- H+ + Pyruvate + 2-Oxobutyrate -> CO2 + 2-Aceto-2-hydroxybutanoate in the cytosol. pyruvate:2-oxobutanoate acetaldehydetransferase (decarboxylating) (EC 2.2.1.6, 4.1.3.18), encoded by NZ_CP004372_1_2994603_2996321.
- H+ + 2 Pyruvate -> CO2 + (2S)-2-hydroxy-2-methyl-3-oxobutanoate in the cytosol. pyruvate:pyruvate acetaldehydetransferase (decarboxylating) (EC 2.2.1.6, 4.1.3.18), encoded by NZ_CP004372_1_2994603_2996321.
- (2S)-2-hydroxy-2-methyl-3-oxobutanoate <-> 2-Oxo-3-hydroxyisovalerate in the cytosol. (S)-2-Acetolactate methylmutase (EC 1.1.1.86, 1.1.1.89), encoded by NZ_CP004372_1_1992437_1991418.
- NADP + 2,3-Dihydroxy-isovalerate <-> H+ + NADPH + 2-Oxo-3-hydroxyisovalerate in the cytosol. (R)-2,3-Dihydroxy-3-methylbutanoate:NADP+ oxidoreductase (isomerizing) (EC 1.1.1.86, 1.1.1.89), encoded by NZ_CP004372_1_1992437_1991418.
- H+ + ALCTT + NADPH -> NADP + 2,3-Dihydroxy-isovalerate in the cytosol. 2,3-Dihydroxy-3-methylbutanoate:NADP+ oxidoreductase (isomerizing) (EC 1.1.1.86, 1.1.1.89), encoded by NZ_CP004372_1_1992437_1991418.
- 2,3-Dihydroxy-isovalerate -> H2O + 3-Methyl-2-oxobutanoate in the cytosol. 2,3-Dihydroxy-3-methylbutanoate hydro-lyase (EC 4.2.1.9), encoded by NZ_CP004372_1_1130119_1131393 or NZ_CP004372_1_2935892_2934099.
- (2R)-2,3-dihydroxy-3-methylbutanoate -> H2O + 3-Methyl-2-oxobutanoate in the cytosol. (R)-2,3-Dihydroxy-3-methylbutanoate hydro-lyase (EC 4.2.1.9), encoded by NZ_CP004372_1_1130119_1131393 or NZ_CP004372_1_2935892_2934099.